Sphingolipid metabolism in an organism or community that the file does not name
Subsystem of panLactobacillus_crispatus (korem-lab/pymgpipe), a genome-scale metabolic model of an organism or community that the file does not name. It holds 6 reactions.

1. N-Acetyl-D-galactosaminyl-(N-acetylneuraminyl)-D-galactosyl-D-glucosylceramide Hydrolase
   N-Acetyl-D-galactosaminyl-1,4-beta-N-acetylneuraminyl-2,3-alpha-D- galactosyl-1,4-beta-D-glucosylceramide + H2O ⇌ N-acetylneuraminate + GA2  (cytosol)

2. (N-Acetylneuraminyl)-D-galactosyl-D-glucosylceramide hydrolase
   beta-D-Galactosyl-1,4-beta-D-glucosylceramide + N-acetylneuraminate ⇌ alpha-N-acetylneuraminosyl-(2->3)-beta-D-galactosyl-(1->4)-beta-D-glucosylceramide(1-) + H2O  (cytosol)

3. beta-D-Galactosyl-1,4-beta-D-glucosylceramide galactohydrolase
   beta-D-Galactosyl-1,4-beta-D-glucosylceramide + H2O ⇌ D-Galactose + D-glucosyl-N-acylsphingosine  (cytosol)

4. beta-D-Galactosyl-1,4-beta-D-glucosylceramide galactohydrolase
   beta-D-Galactosyl-1,4-beta-D-glucosylceramide + H2O ⇌ beta D-Galactose + D-glucosyl-N-acylsphingosine  (cytosol)

5. Sphingomyelin Phosphodiesterase
   H2O + sphingomyelin betaine → choline phosphate(1-) + N-acylsphingosine + H+  (cytosol)

6. Sialidase, Cytosol (Neu2)
   N-acetylneuraminosyl-D-galactosyl-N-acetyl-D-galactosaminyl-(N-acetylneuraminosyl)-D-galactosyl-D-glucosylceramide dianion + H2O → N-acetylneuraminate + ganglioside GM1  (cytosol)